6-hydroxymethyl-dihydropterin diphosphate biosynthesis I in an organism or community that the file does not name
Subsystem of output_orthofinder_from_UTI89 (PaulineGHG/aucomana), a genome-scale metabolic model of an organism or community that the file does not name. It holds 3 reactions and 4 genes.

1. FolE subunit of GTP cyclohydrolase I
   GTP + H2O -> H+ + formate + 7,8-dihydroneopterin 3'-triphosphate  (cytosol)
   Genes: (ECIAI1_2231) or (ECIAI1_2903)

2. dihydroneopterin aldolase
   D-erythro-7,8-dihydroneopterin -> 6-(hydroxymethyl)-7,8-dihydropterin + glycolaldehyde  (cytosol)
   Genes: ECIAI1_3206

3. 2-amino-4-hydroxy-6- hydroxymethyldihydropteridine pyrophosphokinase
   6-(hydroxymethyl)-7,8-dihydropterin + ATP -> H+ + (7,8-dihydropterin-6-yl)methyl diphosphate + AMP  (cytosol)
   Genes: ECIAI1_0140

Genes: ECIAI1_2231, ECIAI1_2903, ECIAI1_3206, ECIAI1_0140